Cobalamin transport and metabolism - Pseudomonas putida KT2440
KEGG pathway ppu04980
Organism: Pseudomonas putida KT2440 (Prokaryotes > Bacteria > other Gammaproteobacteria > Pseudomonas)
The steps and any description are KEGG's general ones. This genome's genes are matched to them by orthology.
Class: Organismal Systems > Digestive system

## Interactions and regulation (reference wiring, genes placed by orthology)
- Key: -> activation, -| inhibition, => induced expression, =| repressed expression, --- binding, -+- dissociation, ..> indirect effect, -/- lost interaction, ... state change.
- pduO -> Cob(II)alamin (binding/association)

## Genes
- pduO (PP_1349): ATP:cob(I)alamin adenosyltransferase [K00798; EC 2.5.1.17]
- metH (PP_2375): cobalamin-dependent methionine synthase [K00548; EC 2.1.1.13]
